Carotenoid biosynthesis - Arthrobacter sp. MN05-02
KEGG pathway artm00906
Organism: Arthrobacter sp. MN05-02 (Prokaryotes > Bacteria > Actinomycetota > Arthrobacter)
Derived from the reference map by orthology, which does not show that the pathway is active here.
Only part of this genome's gene assignments is listed here.
Class: Metabolism > Metabolism of terpenoids and polyketides

Reactions
* Bisanhydrobacterioruberin => Monoanhydrobacterioruberin. Monoanhydrobacterioruberin <=> Bisanhydrobacterioruberin + H2O (R12712, EC 4.2.1.161). Catalysed by bisanhydrobacterioruberin hydratase: MN0502_25650.
* Monoanhydrobacterioruberin => Bacterioruberin. Bacterioruberin <=> Monoanhydrobacterioruberin + H2O (R12711, EC 4.2.1.161). Catalysed by bisanhydrobacterioruberin hydratase: MN0502_25650.
